One subsystem of Path2Models BMID000000141641, a genome-scale metabolic model of Acholeplasma laidlawii (strain PG-8A): 1 reaction and 4 genes.
The model assigns no subsystems; reactions are grouped by the KEGG pathway of their KEGG reaction, so a group may be only a fragment of its pathway. Arrows are two-way because the pipeline did not curate directions.

reaction | equation | compartment | EC | gene rule | PMID
Acetyl-CoA:carbon-dioxide ligase (ADP-forming) | H(+) + malonyl-CoA(5-) + ADP + phosphate <=> acetyl-CoA(4-) + ATP + bicarbonate | intracellular | 6.4.1.2 | accB or accC or accD or ACL_RS02300 | -

Genes: accB, accC, accD, ACL_RS02300

Subsystem: Tetracycline biosynthesis